Model Exported from COBRA Toolbox (emilpaulitz/PCM): Phosphonate and phosphinate metabolism
Organism: an organism or community that the file does not name
4 reactions and 3 genes.

reaction | equation | compartment | EC | gene rule | PMID
R05165_EXP_1: 1-carboxyvinyl carboxyphosphonate phosphorylmutase (decarboxylating) | 1-Carboxyvinyl carboxyphosphonate => 3-(Hydrohydroxyphosphoryl)pyruvate + CO2, carbon dioxide | chloroplast | - | ATTsu_0_1G29800 | -
R05165_EXP_2: 1-carboxyvinyl carboxyphosphonate phosphorylmutase (decarboxylating) | 1-Carboxyvinyl carboxyphosphonate => 3-(Hydrohydroxyphosphoryl)pyruvate + CO2, carbon dioxide | chloroplast | - | ATTsu_0_1G69310 | -
R10205: 5-phospho-alpha-D-ribose 1,2-cyclic phosphate 2-phosphohydrolase (alpha-D-ribose 1,5-bisphosphate-forming) | H2O, water + alpha-D-Ribose 1,2-cyclic phosphate 5-phosphate => D-Ribose 1,5-bisphosphate | chloroplast | - | - | -
R11408: 2-phosphinomethylmalate hydro-lyase [3-phosphinomethylmalate-forming]; | 2-Phosphinomethylmalate => 3-Phosphinomethylmalate | chloroplast | - | ATTsu_0_2G13550 | -